One subsystem of AGORA2 Streptococcus agalactiae CCUG 24810, a genome-scale metabolic model of Streptococcus agalactiae CCUG 24810, version 2.01: 4 reactions and 3 genes.

1. Dimethylallyltranstransferase, EC 2.5.1.1
   Dimethylallyl diphosphate + Isopentenyl diphosphate -> Geranyl diphosphate + Diphosphate  (cytosol)
   Genes: unknown genes and SAG0052_RS115355

2. Geranyltranstransferase, EC 2.5.1.10
   Geranyl diphosphate + Isopentenyl diphosphate -> Farnesyl diphosphate + Diphosphate  (cytosol)
   Genes: (unknown gene and SAG0052_RS115355 and unknown genes or SAG0052_RS115355

3. Farnesyltranstransferase, EC 2.5.1.29
   Farnesyl diphosphate + Isopentenyl diphosphate -> 2-trans,6-trans,10-trans-geranylgeranyl diphosphate(3-) + Diphosphate  (cytosol)
   Genes: SAG0052_RS111815

4. Farnesyltranstransferase (Trans, Trans, Cis-Geranylgeranyl Diphosphate-Generating), EC 2.5.1.-
   Farnesyl diphosphate + Isopentenyl diphosphate -> Diphosphate + trans,trans,cis-Geranylgeranyl diphosphate  (cytosol)
   Genes: SAG0052_RS118215

Subsystem: Cholesterol metabolism